Universal-model-MNXref-all (YunliEricHsieh/IMIC): Reactions with no subsystem (part 31 of 226)
Organism: an organism or community that the file does not name
64337 reactions.

8051. MNXR148459_c
   GMP + Phosphomannan mannosephosphate <-> GDP-alpha-D-mannose + Phosphomannan  (cytosol)

8052. MNXR148460_c
   GMP + Phosphomannan mannosephosphate <-> GDP-alpha-D-mannose + Phosphomannan  (cytosol)

8053. MNXR148546_c
   GDP + tRNA(Asp)-O-5''-beta-D-mannosylqueuosine <-> GDP-alpha-D-mannose + tRNA(Asp)-queuosine  (cytosol)

8054. MNXR148547_c
   GDP + tRNA(Asp)-O-5''-beta-D-mannosylqueuosine <-> GDP-alpha-D-mannose + tRNA(Asp)-queuosine  (cytosol)

8055. MNXR148774_c
   H(+) + GDP + beta-D-Mannosyldiacetylchitobiosyldiphosphodolichol <-> GDP-alpha-D-mannose + N,N'-diacetylchitobiosyldiphosphodolichol  (cytosol)

8056. MNXR149100_c
   3 H(+) + GDP + alpha-D-Man-(1->3)-beta-D-Man-(1->4)-beta-D-GlcNAc-(1->4)-alpha-D-GlcNAc-diphosphodolichol <-> GDP-alpha-D-mannose + beta-D-Mannosyldiacetylchitobiosyldiphosphodolichol  (cytosol)

8057. MNXR150030_c
   GDP-alpha-D-mannose <-> GDP-beta-L-gulose  (cytosol)

8058. MNXR123663_c
   H(+) + GDP + beta-L-gulose 1-phosphate <-> GDP-beta-L-gulose + phosphate  (cytosol)

8059. MNXR192070_c
   GDP-beta-L-galactose <-> GDP-beta-L-gulose  (cytosol)

8060. MNXR150445_c
   3 H(+) + GDP + alpha-D-Man-(1->4)-alpha-L-Rha-(1->3)-alpha-D-Gal-di-trans,octa-cis-undecaprenyl diphosphate <-> GDP-alpha-D-mannose + alpha-L-Rhamnosyl-(1->3)-alpha-D-galactosyl-diphosphoundecaprenol  (cytosol)

8061. MNXR150610_c
   H(+) + GDP + D-Man-beta-(1->4)-GlcA-beta-(1->2)-D-Man-alpha-(1->3)-D-Glc-beta-(1->4)-D-Glc-alpha-PP-Und <-> GDP-alpha-D-mannose + beta-D-GlcA-(1->2)-alpha-D-Man-(1->3)-beta-D-Glc-(1->4)-alpha-D-Glc-1-diphospho-ditrans,octacis-undecaprenol  (cytosol)

8062. MNXR150611_c
   H(+) + GDP + beta-D-Man-(1->4)-beta-D-GlcA-(1->2)-alpha-D-Man-(1->3)-beta-D-Glc-(1->4)-alpha-D-Glc-di-trans,octa-cis-undecaprenyl diphosphate <-> GDP-alpha-D-mannose + beta-D-GlcA-(1->2)-alpha-D-Man-(1->3)-beta-D-Glc-(1->4)-alpha-D-Glc-di-trans,octa-cis-undecaprenyl diphosphate  (cytosol)

8063. MNXR151378_c
   GDP-alpha-D-mannose + L-galactose 1-phosphate <-> 2 H(+) + alpha-D-mannose 1-phosphate + GDP-beta-L-galactose  (cytosol)

8064. MNXR103514_c
   3 H(+) + alpha-D-mannose 1-phosphate + ATP <-> ADP + D-Mannose 1,6-bisphosphate  (cytosol)

8065. MNXR130254_c
   4 H(+) + alpha-D-mannose 6-phosphate + D-glucose 1,6-bisphosphate <-> D-glucose 6-phosphate + D-Mannose 1,6-bisphosphate  (cytosol)

8066. MNXR113851_c
   H(+) + NADH + 3-dehydro-D-glucose 6-phosphate <-> D-glucose 6-phosphate + NAD(+)  (cytosol)

8067. MNXR118956_c
   6-phospho-D-glucono-1,5-lactone + NAD(P)H <-> D-glucose 6-phosphate + NAD(P)+  (cytosol)

8068. MNXR120568_c
   alpha-D-glucose 1,6-bisphosphate + a phosphoglucomutase <-> D-glucose 6-phosphate + a phosphorylated phosphoglucomutase  (cytosol)

8069. MNXR121971_c
   D-glucose 6-phosphate + ADP-alpha-D-glucose <-> H(+) + ADP + alpha,alpha-trehalose 6-phosphate  (cytosol)

8070. MNXR115126_c
   beta-D-glucose 6-phosphate + beta-D-glucose 1-phosphate <-> alpha,alpha-trehalose 6-phosphate + phosphate  (cytosol)

8071. MNXR123613_c
   6'-O-mycolyltrehalose-6'phosphate + D-mannopyranosyl-1-phosphoheptaprenol <-> 2 H(+) + 6-O-mycolyl-beta-D-mannopyranosyl-1-phosphoheptaprenol + alpha,alpha-trehalose 6-phosphate  (cytosol)

8072. MNXR123524_c
   6-O-mycolyl-beta-D-mannopyranosyl-1-phosphoheptaprenol + polyketide synthase PKS13 <-> a C78-alpha-mycolate-[pks13] + D-mannopyranosyl-1-phosphoheptaprenol  (cytosol)

8073. MNXR123482_c
   a 3-oxo-C78-alpha-mycolate-[pks13] + a reduced unknown two electron carrier <-> a C78-alpha-mycolate-[pks13] + Acceptor  (cytosol)

8074. MNXR177802_c
   a 3-oxo-C78-alpha-mycolate-[pks13] <-> a C78-alpha-mycolate-[pks13]  (cytosol)

8075. MNXR177819_c
   6-O-mycolyl-beta-D-mannopyranosyl-1-phosphoheptaprenol + an [acp] domain within a polyketide synthase <-> a C78-alpha-mycolate-[pks13] + D-mannopyranosyl-1-phosphoheptaprenol  (cytosol)

8076. MNXR186004_c
   6-O-mycolyl-beta-D-mannopyranosyl-1-phosphoheptaprenol + RH <-> a C78-alpha-mycolate-[pks13] + D-mannopyranosyl-1-phosphoheptaprenol  (cytosol)

8077. MNXR186656_c
   a C78-alpha-mycolate-[pks13] + Acceptor <-> a reduced unknown two electron carrier  (cytosol)

8078. MNXR114975_c
   quinolin-2-ol + a reduced unknown two electron carrier <-> quinoline + Acceptor + H2O  (cytosol)

8079. MNXR109357_c
   Reduced acceptor + quinolin-2-ol <-> quinoline + Acceptor + H2O  (cytosol)

8080. MNXR135398_c
   AH2 + isoquinolin-1(2H)-one <-> A + quinoline + H2O  (cytosol)

8081. MNXR135076_c
   AH2 + dihydroxyacetone phosphate <-> A + sn-glycerol 3-phosphate  (cytosol)

8082. MNXR135078_c
   AH2 + sulfite <-> hydrogen sulfide + A + 3 H2O  (cytosol)

8083. MNXR111024_c
   4 sulfur + O2 + 4 H2O <-> 6 H(+) + 2 hydrogen sulfide + 2 sulfite  (cytosol)

8084. MNXR112109_c
   hydrogen sulfide + O-Phosphoseryl-tRNA(Cys) <-> L-Cysteinyl-tRNA(Cys) + phosphate  (cytosol)

8085. MNXR153295_c
   diphosphate + AMP + L-Cysteinyl-tRNA(Cys) <-> a tRNACys + ATP + L-cysteine  (cytosol)

8086. MNXR120256_c
   a tRNACys + L-cysteine <-> an L-cysteinyl-[tRNACys] + H2O  (cytosol)

8087. MNXR116487_c
   hydrogen sulfide + an O-phospho-L-seryl-[tRNACys] <-> phosphate + an L-cysteinyl-[tRNACys]  (cytosol)

8088. MNXR175814_c
   hydrogen sulfide + L-SEP-tRNACys <-> phosphate + an L-cysteinyl-[tRNACys]  (cytosol)

8089. MNXR133870_c
   diphosphate + Selenocysteinyl-tRNA(Cys) + AMP <-> a tRNACys + ATP + L-selenocysteine  (cytosol)

8090. MNXR133873_c
   diphosphate + L-Selenocysteinyl-tRNA(Cys) + AMP <-> a tRNACys + ATP + L-selenocysteine  (cytosol)

8091. MNXR150339_c
   O-phospho-L-serine + a tRNACys + ATP <-> diphosphate + AMP + O-Phosphoseryl-tRNA(Cys)  (cytosol)

8092. MNXR150340_c
   O-phospho-L-serine + a tRNACys + ATP <-> diphosphate + AMP + O-Phosphoseryl-tRNA(Cys)  (cytosol)

8093. MNXR137919_c
   Sulfur donor + O-Phosphoseryl-tRNA(Cys) <-> L-Cysteinyl-tRNA(Cys) + phosphate  (cytosol)

8094. MNXR153297_c
   diphosphate + AMP + L-Cysteinyl-tRNA(Cys) <-> a tRNACys + ATP + L-cysteine  (cytosol)

8095. MNXR153294_c
   diphosphate + AMP + L-Cysteinyl-tRNA(Cys) <-> a tRNACys + ATP + L-cysteine  (cytosol)

8096. MNXR153296_c
   diphosphate + AMP + L-Cysteinyl-tRNA(Cys) <-> a tRNACys + ATP + L-cysteine  (cytosol)

8097. MNXR175813_c
   O-phospho-L-serine + a tRNACys + ATP <-> diphosphate + L-SEP-tRNACys + AMP  (cytosol)

8098. MNXR179660_c
   a tRNACys + L-Cysteine_biomass <-> L-Cysteinyl-tRNA(Cys)  (cytosol)

8099. MNXR179927_c
   a tRNACys + C00097_biomass <-> L-Cysteinyl-tRNA(Cys)  (cytosol)

8100. MNXR183243_c
   hydrogen sulfide + O-Phosphoseryl-tRNA(Cys) <-> L-Cysteinyl-tRNA(Cys) + phosphate  (cytosol)

8101. MNXR185340_c
   diphosphate + AMP <-> a tRNACys + ATP + L-cysteine  (cytosol)

8102. MNXR195109_c
   O-phospho-L-serine + a tRNACys + ATP <-> diphosphate + O-Phospho-L-seryl-tRNA(Cys) + AMP  (cytosol)

8103. MNXR195110_c
   SepRS + a tRNACys <-> Enzyme-ligand complex  (cytosol)

8104. MNXR132162_c
   Enzyme-ligand complex <-> Glutamine synthetase + L-glutamine  (cytosol)

8105. MNXR132163_c
   Enzyme-ligand complex <-> Glutamine synthetase + AMP  (cytosol)

8106. MNXR106589_c
   D-glutamine <-> L-glutamine  (cytosol)

8107. MNXR107808_c
   D-proline + L-glutamine <-> linatine  (cytosol)

8108. MNXR109402_c
   2 H(+) + 2 ADP + hydrogenobyrinate a,c-diamide + 2 L-glutamate + 2 phosphate <-> 2 ATP + 2 L-glutamine + hydrogenobyrinate + 2 H2O  (cytosol)

8109. MNXR109854_c
   2 H(+) + 2 ADP + 2 L-glutamate + cob(II)yrinate a,c diamide + 2 phosphate <-> 2 ATP + 2 L-glutamine + cob(II)yrinate + 2 H2O  (cytosol)

8110. MNXR112348_c
   H(+) + ADP + beta-D-GlcNAc-(1->4)-Mur2Ac(oyl-L-Ala-D-isoglutaminyl-L-Lys-D-Ala-D-Ala)-di-trans,octa-cis-undecaprenyl diphosphate + L-glutamate + phosphate <-> ATP + L-glutamine + beta-D-GlcNAc-(1->4)-Mur2Ac(oyl-L-Ala-gamma-D-Glu-L-Lys-D-Ala-D-Ala)-di-trans,octa-cis-undecaprenyl diphosphate + H2O  (cytosol)

8111. MNXR112381_c
   2-oxoglutaramate + 2-deoxy-scyllo-inosamine <-> L-glutamine + 2-deoxy-L-scyllo-inosose  (cytosol)

8112. MNXR112382_c
   2-oxoglutaramate + 2-deoxystreptamine <-> L-glutamine + 3-amino-2,3-dideoxy-scyllo-inosose  (cytosol)

8113. MNXR112632_c
   3 H(+) + malonyl-CoA + ATP + L-glutamine + H2O <-> diphosphate + malonamoyl-CoA + AMP + L-glutamate  (cytosol)

8114. MNXR110415_c
   8 malonyl-CoA + malonamoyl-CoA + Acyl-carrier protein <-> 8 CO2 + 9 CoA + 18-Carbamoyl-3,5,7,9,11,13,15,17-octaoxo-octadecanoyl-[acp]  (cytosol)

8115. MNXR110416_c
   NADP(+) + 18-Carbamoyl-9-hydroxy-3,5,7,11,13,15,17-octaoxo-octadecanoyl-[acp] <-> NADPH + 18-Carbamoyl-3,5,7,9,11,13,15,17-octaoxo-octadecanoyl-[acp]  (cytosol)

8116. MNXR114810_c
   8 malonyl-CoA + Malonamoyl-[acyl-carrier protein] <-> 8 CO2 + 8 CoA + 18-Carbamoyl-3,5,7,9,11,13,15,17-octaoxo-octadecanoyl-[acp]  (cytosol)

8117. MNXR135511_c
   8 malonyl-CoA + malonamoyl-CoA <-> 8 CO2 + 8 CoA + 18-Carbamoyl-3,5,7,9,11,13,15,17-octaoxo-octadecanoyl-[acp]  (cytosol)

8118. MNXR135512_c
   NADH + 18-Carbamoyl-3,5,7,9,11,13,15,17-octaoxo-octadecanoyl-[acp] <-> NAD(+) + 18-Carbamoyl-9-hydroxy-3,5,7,11,13,15,17-octaoxo-octadecanoyl-[acp]  (cytosol)

8119. MNXR112624_c
   Nonaketamide monocyclic intermediate + 2 H2O <-> 18-Carbamoyl-9-hydroxy-3,5,7,11,13,15,17-octaoxo-octadecanoyl-[acp]  (cytosol)

8120. MNXR105457_c
   NADH <-> NADH-redox-potential + NAD(+)  (cytosol)

8121. MNXR106384_c
   NADH + 2 Fe(3+) <-> H(+) + 2 Fe(2+) + NAD(+)  (cytosol)

8122. MNXR104740_c
   Technetium(IV) + 3 Fe(3+) <-> Technetium(VII) + 3 Fe(2+)  (cytosol)

8123. MNXR104746_c
   2 Technetium(IV) + 3 Uranium(VI) <-> 2 Technetium(VII) + 3 Uranium(IV)  (cytosol)

8124. MNXR105151_c
   2 Outer Membrane Cytochrome c reduced (high potential) + Uranium(VI) <-> 2 Outer Membrane Cytochrome c type oxidized (high potential) + Uranium(IV)  (cytosol)

8125. MNXR101672_c
   2 Outer Membrane Cytochrome c reduced (high potential) + manganese(4+) <-> 2 Outer Membrane Cytochrome c type oxidized (high potential) + Mn(2+)  (cytosol)

8126. MNXR105191_c
   Outer Membrane Cytochrome c reduced (high potential) + vanadium(5+) <-> Outer Membrane Cytochrome c type oxidized (high potential) + Vanadium(IV)  (cytosol)

8127. MNXR97917_c
   Outer Membrane Cytochrome c reduced (high potential) + Anode (oxidized) <-> Outer Membrane Cytochrome c type oxidized (high potential) + Anode (reduced)  (cytosol)

8128. MNXR99559_c
   Outer Membrane Cytochrome c reduced (high potential) + Fe(3+) <-> Outer Membrane Cytochrome c type oxidized (high potential) + Fe(2+)  (cytosol)

8129. MNXR112960_c
   H(+) + NADP(+) + 2 Fe(2+) <-> 2 Fe(3+) + NADPH  (cytosol)

8130. MNXR108693_c
   Transferrin[Fe(III)]2 <-> 2 Fe(3+) + Apotransferrin  (cytosol)

8131. MNXR115877_c
   2 H(+) + sulfate + 2 Fe(2+) <-> sulfite + 2 Fe(3+) + H2O  (cytosol)

8132. MNXR109462_c
   NADH + toluene-4-sulfonate + O2 <-> sulfite + NAD(+) + 4-methylcatechol  (cytosol)

8133. MNXR109568_c
   2 H(+) + maleylacetate + sulfite <-> 4-sulfomuconolactone + H2O  (cytosol)

8134. MNXR109542_c
   2 H(+) + 4-sulfomuconolactone <-> 3-Sulfomuconate  (cytosol)

8135. MNXR109450_c
   H(+) + 3,4-dihydroxybenzenesulfonate + O2 <-> 3-Sulfomuconate  (cytosol)

8136. MNXR110983_c
   H(+) + biphenyl-2-ol + sulfite <-> 2'-hydroxybiphenyl-2-sulfinate + H2O  (cytosol)

8137. MNXR163891_c
   FMN-N5-oxide + 2'-hydroxybiphenyl-2-sulfinate <-> H(+) + FMNH2 + dibenzothiophene 5,5-dioxide + O2  (cytosol)

8138. MNXR153014_c
   2 aerobactin + FMN + 2 Fe(2+) <-> 2 Aerobactin + FMNH2  (cytosol)

8139. MNXR189359_c
   Aerobactin + 4 ADP + 4 phosphate <-> citrate + 2 N(6)-acetyl-N(6)-hydroxy-L-lysine + 4 ATP + 2 H2O  (cytosol)

8140. MNXR116458_c
   citrate + spermidine + ATP <-> H(+) + diphosphate + AMP + N(8)-citryl-spermidine  (cytosol)

8141. MNXR116455_c
   a holo-[aryl-carrier protein] + N(1)-(3,4-dihydroxybenzoyl)-N(8)-citryl-spermidine <-> O-[S-(3,4-dihydroxybenzoyl)pantetheine-4'-phosphoryl]serine residue + N(8)-citryl-spermidine  (cytosol)

8142. MNXR116454_c
   a holo-[aryl-carrier protein] + 3,4-dihydroxybenzoyl-5'-AMP <-> O-[S-(3,4-dihydroxybenzoyl)pantetheine-4'-phosphoryl]serine residue + AMP  (cytosol)

8143. MNXR116457_c
   an aryl-carrier protein + Petrobactin <-> O-[S-(3,4-dihydroxybenzoyl)pantetheine-4'-phosphoryl]serine residue + N(1)-(3,4-dihydroxybenzoyl)-N(8),N'(8)-citryl-bis(spermidine)  (cytosol)

8144. MNXR116460_c
   an aryl-carrier protein + N(1)-(3,4-dihydroxybenzoyl)-N(8),N'(8)-citryl-bis(spermidine) <-> N(8),N'(8)-citryl-bis(spermidine) + O-[S-(3,4-dihydroxybenzoyl)pantetheine-4'-phosphoryl]serine residue  (cytosol)

8145. MNXR116459_c
   H(+) + diphosphate + N(8),N'(8)-citryl-bis(spermidine) + AMP <-> spermidine + ATP + N(8)-citryl-spermidine  (cytosol)

8146. MNXR113702_c
   urea + spermidine <-> N(1)-aminopropylagmatine + H2O  (cytosol)

8147. MNXR114497_c
   spermidine + 2 (E)-sinapoyl-CoA <-> 2 H(+) + N(1),N(8)-bis[(E)-sinapoyl]-spermidine + 2 CoA  (cytosol)

8148. MNXR114498_c
   2 (E)-4-coumaroyl-CoA + spermidine <-> 2 H(+) + N(1),N(8)-bis(coumaroyl)-spermidine + 2 CoA  (cytosol)

8149. MNXR116810_c
   spermidine + 3 (E)-caffeoyl-CoA <-> 3 H(+) + N1,N5,N10-Tricaffeoyl spermidine + 3 CoA  (cytosol)

8150. MNXR112471_c
   N1,N5,N10-Tricaffeoyl spermidine <-> N1,N5,N10-Triferuloyl spermidine  (cytosol)

8151. MNXR112472_c
   N1,N5,N10-Triferuloyl spermidine <-> N1,N5,N10-Tri-(hydroxyferuloyl)-spermidine  (cytosol)

8152. MNXR116814_c
   N1,N5,N10-Triferuloyl spermidine + 3 a reduced flavin + 3 O2 <-> 3 an oxidized flavin + N1,N5,N10-Tri-(hydroxyferuloyl)-spermidine + 3 H2O  (cytosol)

8153. MNXR116661_c
   (E)-4-coumarate + a reduced flavin + O2 <-> (E)-caffeate + an oxidized flavin + H2O  (cytosol)

8154. MNXR104663_c
   2 (E)-4-coumarate + O2 <-> 2 (E)-caffeate  (cytosol)

8155. MNXR108124_c
   CO2 + 3,4-Dihydroxystyrene <-> H(+) + (E)-caffeate  (cytosol)

8156. MNXR111411_c
   (E)-4-coumarate <-> (E)-caffeate  (cytosol)

8157. MNXR114021_c
   H(+) + shikimate + (E)-caffeate <-> 5-O-[(E)-caffeoyl]-shikimate + H2O  (cytosol)

8158. MNXR111072_c
   (E)-caffeoyl-CoA + shikimate <-> 5-O-[(E)-caffeoyl]-shikimate + CoA  (cytosol)

8159. MNXR134687_c
   trans-4-coumaroylshikimate <-> 5-O-[(E)-caffeoyl]-shikimate  (cytosol)

8160. MNXR149636_c
   trans-4-coumaroylshikimate + [Reduced NADPH---hemoprotein reductase] + O2 <-> 5-O-[(E)-caffeoyl]-shikimate + [Oxidized NADPH---hemoprotein reductase] + H2O  (cytosol)

8161. MNXR149637_c
   trans-4-coumaroylshikimate + a reduced flavin + O2 <-> 5-O-[(E)-caffeoyl]-shikimate + an oxidized flavin + H2O  (cytosol)

8162. MNXR149638_c
   H(+) + trans-4-coumaroylshikimate + O2 + NADPH <-> 5-O-[(E)-caffeoyl]-shikimate + NADP(+) + H2O  (cytosol)

8163. MNXR178328_c
   5-O-[(E)-caffeoyl]-shikimate <-> (E)-caffeate  (cytosol)

8164. MNXR114504_c
   hydrocaffeoyl-CoA + (E)-caffeate <-> 3-(3,4-dihydroxyphenyl)propanoate + (E)-caffeoyl-CoA  (cytosol)

8165. MNXR112339_c
   H(+) + NADH + L-dopa <-> 3-(3,4-dihydroxyphenyl)propanoate + NH4(+) + NAD(+)  (cytosol)

8166. MNXR112340_c
   (2R)-3-(3,4-dihydroxyphenyl)lactate <-> 3-(3,4-dihydroxyphenyl)propanoate  (cytosol)

8167. MNXR130684_c
   2 2-(3,4-Dioxocyclohexa-1,5-dien-1-yl)propionic acid + 2 H2O <-> 2 3-(3,4-dihydroxyphenyl)propanoate + O2  (cytosol)

8168. MNXR130690_c
   3-(3,4-dihydroxyphenyl)propanoate + H2O <-> phloretate + O2  (cytosol)

8169. MNXR107813_c
   H(+) + 1,3,5-trihydroxybenzene + phloretate <-> phloretin + H2O  (cytosol)

8170. MNXR116965_c
   3 H(+) + 3 malonyl-CoA + dihydro-4-coumaroyl-CoA <-> 3 CO2 + phloretin + 4 CoA  (cytosol)

8171. MNXR164051_c
   H(+) + UDP + nothofagin <-> UDP-alpha-D-glucose + phloretin  (cytosol)

8172. MNXR144110_c
   H(+) + UDP + 4-O-(beta-D-glucosyl)-4-trans-coniferyl aldehyde <-> UDP-alpha-D-glucose + (E)-coniferaldehyde  (cytosol)

8173. MNXR144112_c
   H(+) + UDP + trichloroethyl beta-D-glucoside <-> UDP-alpha-D-glucose + 2,2,2-trichloroethanol  (cytosol)

8174. MNXR144117_c
   afrormosin + UDP-alpha-D-glucose <-> H(+) + UDP + afrormosin-7-O-glucoside  (cytosol)

8175. MNXR122815_c
   afrormosin-7-O-glucoside-6''-O-malonate + H2O <-> H(+) + malonate + afrormosin-7-O-glucoside  (cytosol)

8176. MNXR111231_c
   H(+) + urea + malonate <-> 3-oxo-3-ureidopropanoate + H2O  (cytosol)

8177. MNXR164573_c
   3-oxo-3-ureidopropanoate + H2O <-> NH4(+) + 1-carboxymalonamate  (cytosol)

8178. MNXR107091_c
   adenosine 5'-phosphosulfate + NH4(+) <-> 2 H(+) + adenosine 5'-phosphoramidate + sulfate  (cytosol)

8179. MNXR117643_c
   adenosine 5'-phosphoramidate + H2O <-> AMP + NH4(+)  (cytosol)

8180. MNXR107107_c
   succinate semialdehyde + hydrogen cyanide + NH4(+) <-> gamma-amino-gamma-cyanobutanoic acid + H2O  (cytosol)

8181. MNXR145815_c
   gamma-amino-gamma-cyanobutanoic acid + 2 H2O <-> NH4(+) + glutamate  (cytosol)

8182. MNXR107363_c
   an N-carbamoyl-D-amino acid + H2O <-> CO2 + NH4(+) + a D-alpha-amino acid  (cytosol)

8183. MNXR107395_c
   cyclohexylamine + O2 + H2O <-> NH4(+) + H2O2 + cyclohexanone  (cytosol)

8184. MNXR107461_c
   ethanol + CO2 + NH4(+) <-> H(+) + urethane + H2O  (cytosol)

8185. MNXR107611_c
   H(+) + (2E)-2-hydroxypenta-2,4-dienoate + NH4(+) + chloride <-> L-2-amino-4-chloropent-4-enoate + H2O  (cytosol)

8186. MNXR125643_c
   H(+) + NH4(+) + 2-oxopent-4-enoate + chloride <-> L-2-amino-4-chloropent-4-enoate + H2O  (cytosol)

8187. MNXR134322_c
   (2E)-2-hydroxypenta-2,4-dienoate + NH4(+) <-> L-2-amino-4-chloropent-4-enoate + H2O  (cytosol)

8188. MNXR163822_c
   Reduced acceptor + O2 + 4-chloro-L-lysine <-> L-2-amino-4-chloropent-4-enoate + NH4(+) + formaldehyde + Acceptor + H2O  (cytosol)

8189. MNXR171398_c
   AH2 + O2 + 4-chloro-L-lysine <-> A + L-2-amino-4-chloropent-4-enoate + NH4(+) + formaldehyde + H2O  (cytosol)

8190. MNXR135094_c
   AH2 + (S)-1-pyrroline-5-carboxylate <-> L-proline + A  (cytosol)

8191. MNXR112989_c
   L-proline + 2-oxoglutarate + O2 <-> CO2 + succinate + cis-3-hydroxy-L-proline  (cytosol)

8192. MNXR108351_c
   CO2 + succinate + morphinone + formaldehyde <-> H(+) + 2-oxoglutarate + O2 + Oripavine  (cytosol)

8193. MNXR108442_c
   Gibberellin A20 + 3 CO2 + 2 succinate + H2O <-> 2 H(+) + 2 2-oxoglutarate + gibberellin A19 + 2 O2  (cytosol)

8194. MNXR108480_c
   dodecanoyl-CoA + 2-oxoglutarate + H2O <-> H(+) + (3S,4S)-3-hydroxytetradecane-1,3,4-tricarboxylate + CoA  (cytosol)

8195. MNXR108721_c
   (S)-methylmalonate semialdehyde + L-glutamate <-> 2-oxoglutarate + (S)-3-amino-2-methylpropanoate  (cytosol)

8196. MNXR108749_c
   4-hydroxyphenylglyoxylate + L-glutamate <-> 2-oxoglutarate + D-4-hydroxyphenylglycine  (cytosol)

8197. MNXR108773_c
   (S)-2-methyl-3-oxosuccinic acid + L-glutamate <-> 2 H(+) + (2S,3S)-3-methyl-L-aspartate + 2-oxoglutarate  (cytosol)

8198. MNXR108349_c
   (2S,3S)-3-methyl-L-aspartate <-> mesaconate + NH4(+)  (cytosol)

8199. MNXR101452_c
   2-methylfumaryl-CoA + ADP + phosphate <-> ATP + CoA + mesaconate  (cytosol)

8200. MNXR101453_c
   2-methylfumaryl-CoA + GDP + phosphate <-> GTP + CoA + mesaconate  (cytosol)

8201. MNXR108346_c
   (3S)-citramalate <-> mesaconate + H2O  (cytosol)

8202. MNXR108347_c
   L-threo-3-methylmalic acid <-> 2 H(+) + mesaconate + H2O  (cytosol)

8203. MNXR108348_c
   2-methylfumaryl-CoA + H2O <-> H(+) + CoA + mesaconate  (cytosol)

8204. MNXR114216_c
   2-methylfumaryl-CoA + succinate <-> succinyl-CoA + mesaconate  (cytosol)

8205. MNXR109701_c
   5 H(+) + benzoyl-CoA + succinyl-CoA <-> Benzoylsuccinyl-CoA + CoA  (cytosol)

8206. MNXR149251_c
   H(+) + NADH + Benzoylsuccinyl-CoA <-> (Hydroxymethylphenyl)succinyl-CoA + NAD(+)  (cytosol)

8207. MNXR146062_c
   5 H(+) + (E)-2-benzylidenesuccinyl-CoA + H2O <-> (Hydroxymethylphenyl)succinyl-CoA  (cytosol)

8208. MNXR106737_c
   H(+) + NADH + L-cystine <-> 2 L-cysteine + NAD(+)  (cytosol)

8209. MNXR106740_c
   D-cysteine <-> L-cysteine  (cytosol)

8210. MNXR111021_c
   polyprenal + H2O2 + L-cysteine <-> O2 + S-polyprenyl-L-cysteine + H2O  (cytosol)

8211. MNXR111094_c
   L-alanine + [Enzyme]-S-sulfanylcysteine <-> L-cysteine + [Enzyme]-cysteine  (cytosol)

8212. MNXR112129_c
   1-aci-nitro-2-(1H-indol-3-yl)ethane + L-cysteine <-> S-(Indolylmethylthiohydroximoyl)-L-cysteine + H2O  (cytosol)

8213. MNXR150172_c
   H(+) + (E)-(indol-3-yl)acetaldehyde oxime + O2 + L-cysteine + NADPH <-> NADP(+) + S-(Indolylmethylthiohydroximoyl)-L-cysteine + 2 H2O  (cytosol)

8214. MNXR107098_c
   2 H(+) + 3,4-dihydroxybenzoate + O2 + NADPH <-> CO2 + NADP(+) + benzene-1,2,4-triol + H2O  (cytosol)

8215. MNXR107242_c
   H(+) + (E)-caffeoyl-CoA + NADPH <-> (E)-caffeyl aldehyde + NADP(+) + CoA  (cytosol)

8216. MNXR120394_c
   (E)-caffeyl aldehyde + an oxidized flavin + H2O <-> (E)-4-coumaraldehyde + a reduced flavin + O2  (cytosol)

8217. MNXR180116_c
   (E)-caffeyl aldehyde <-> (E)-4-coumaraldehyde + H2O  (cytosol)

8218. MNXR180156_c
   (E)-4-coumaraldehyde + NADPH <-> NADP(+) + coumaryl-alcohol  (cytosol)

8219. MNXR180073_c
   D-glucose + coumaryl-alcohol <-> 4-Hydroxycinnamyl alcohol 4-D-glucoside + H2O  (cytosol)

8220. MNXR152363_c
   H(+) + UDP + 4-Hydroxycinnamyl alcohol 4-D-glucoside <-> UDP-alpha-D-glucose + (E)-4-coumaroyl alcohol  (cytosol)

8221. MNXR144118_c
   H(+) + UDP + dihydroconiferyl alcohol glucoside <-> UDP-alpha-D-glucose + dihydroconiferyl alcohol  (cytosol)

8222. MNXR144121_c
   H(+) + UDP + 2,5-Dimethyl-4-oxo-4,5-dihydro-3-furanyl beta-D-glucopyranoside <-> UDP-alpha-D-glucose + 4-hydroxy-2,5-dimethyl-furan-3(2H)-one  (cytosol)

8223. MNXR144123_c
   H(+) + UDP + Lotaustralin <-> UDP-alpha-D-glucose + 2-hydroxy-2-methylbutanenitrile  (cytosol)

8224. MNXR144124_c
   H(+) + UDP + vitexin <-> UDP-alpha-D-glucose + apigenin  (cytosol)

8225. MNXR144125_c
   UDP + 7-O-(beta-D-glucosyl)isovitexin <-> UDP-alpha-D-glucose + isovitexin  (cytosol)

8226. MNXR144126_c
   H(+) + UDP + 2-hydroxylamino-4,6-dinitrotoluene-O-glucoside <-> UDP-alpha-D-glucose + 2-hydroxylamino-4,6-dinitrotoluene  (cytosol)

8227. MNXR144127_c
   H(+) + UDP + 2-amino-4,6-dinitrotoluene glucoside <-> UDP-alpha-D-glucose + 2-amino-4,6-dinitrotoluene  (cytosol)

8228. MNXR144128_c
   H(+) + UDP + 4-hydroxylamino-2,6-dinitrotoluene-O-glucoside <-> UDP-alpha-D-glucose + 4-hydroxylamino-2,6-dinitrotoluene  (cytosol)

8229. MNXR144129_c
   UDP + 4-hydroxylamino-2,6-dinitrotoluene 3C-glucoside + H2O <-> UDP-alpha-D-glucose + 4-hydroxylamino-2,6-dinitrotoluene  (cytosol)

8230. MNXR144130_c
   H(+) + UDP + 4-amino-2,6-dinitrotoluene glucoside <-> UDP-alpha-D-glucose + 4-amino-2,6-dinitrotoluene  (cytosol)

8231. MNXR144131_c
   H(+) + UDP + 2-hydroxylamino-4,6-dinitrotoluene-C3-glucoside <-> UDP-alpha-D-glucose + 2-hydroxylamino-4,6-dinitrotoluene  (cytosol)

8232. MNXR144132_c
   H(+) + UDP + (digitoxigenin-3beta-yl)-beta-D-glucoside <-> UDP-alpha-D-glucose + digitoxigenin  (cytosol)

8233. MNXR144133_c
   H(+) + UDP + glucodigifucoside <-> UDP-alpha-D-glucose + digiproside  (cytosol)

8234. MNXR144136_c
   H(+) + UDP + galactosyl-(glucosyl)2-(heptosyl)3-Kdo2-lipid A-bisphosphate <-> UDP-alpha-D-glucose + galactosyl-(1->6)-glucosyl-(1->3)-(heptosyl)3-Kdo2-lipid A-bisphosphate  (cytosol)

8235. MNXR144146_c
   H(+) + UDP + kaempferol 3-O-gentiobioside-7-O-rhamnoside <-> UDP-alpha-D-glucose + kaempferol 3-O-beta-D-glucopyranosyl-7-O-alpha-L-rhamnopyranoside  (cytosol)

8236. MNXR144148_c
   H(+) + UDP + (6R)-tetrahydrobiopterin-beta-D-glucoside <-> UDP-alpha-D-glucose + (6R)-5,6,7,8-tetrahydrobiopterin  (cytosol)

8237. MNXR144161_c
   H(+) + UDP + 4-(methylthio)butyldesulfoglucosinolate <-> UDP-alpha-D-glucose + (E)-omega-(methylsulfanyl)pentyl-thiohydroximate  (cytosol)

8238. MNXR144162_c
   H(+) + 5-(methylsulfanyl)pentyl-desulfoglucosinolate + UDP <-> UDP-alpha-D-glucose + (E)-omega-(methylsulfanyl)hexyl-thiohydroximate  (cytosol)

8239. MNXR144163_c
   H(+) + 6-(methylsulfanyl)hexyl-desulfoglucosinolate + UDP <-> UDP-alpha-D-glucose + (E)-omega-(methylsulfanyl)heptyl-thiohydroximate  (cytosol)

8240. MNXR144164_c
   H(+) + 7-(methylsulfanyl)heptyl-desulfoglucosinolate + UDP <-> UDP-alpha-D-glucose + (E)-omega-(methylsulfanyl)octyl-thiohydroximate  (cytosol)

8241. MNXR144165_c
   H(+) + 8-(methylsulfanyl)octyl-desulfoglucosinolate + UDP <-> UDP-alpha-D-glucose + 9-[(methylthio)nonyl]thiohydroximic acid  (cytosol)

8242. MNXR144166_c
   H(+) + UDP + brassinolide-23-O-glucoside <-> UDP-alpha-D-glucose + brassinolide  (cytosol)

8243. MNXR144167_c
   H(+) + UDP + castasterone 23-O-alpha-D-glucoside <-> UDP-alpha-D-glucose + castasterone  (cytosol)

8244. MNXR144168_c
   H(+) + UDP + sucrose <-> UDP-alpha-D-glucose + beta-D-fructose  (cytosol)

8245. MNXR144305_c
   UDP + beta-Sitosterol 3beta-D-glucoside <-> UDP-alpha-D-glucose + (24R)-ethylcholest-5-en-3beta-ol  (cytosol)

8246. MNXR144306_c
   UDP + Solasodine 3beta-D-glucoside <-> UDP-alpha-D-glucose + solasodine  (cytosol)

8247. MNXR144307_c
   UDP + Dehydroepiandrosterone 3beta-D-glucoside <-> UDP-alpha-D-glucose + 3beta-hydroxyandrost-5-en-17-one  (cytosol)

8248. MNXR144308_c
   UDP + Cholesterol 3beta-D-glucoside <-> UDP-alpha-D-glucose + Cholesterol  (cytosol)

8249. MNXR144310_c
   UDP + 3beta-Hydroxy-pregna-5,16-dien-20-one 3beta-D-glucoside <-> UDP-alpha-D-glucose + 3beta-Hydroxy-pregna-5,16-dien-20-one  (cytosol)

8250. MNXR144311_c
   UDP + Pregnenolone 3beta-D-glucoside <-> UDP-alpha-D-glucose + pregnenolone  (cytosol)

8251. MNXR144312_c
   UDP + 3beta-Hydroxy 16,17alpha-epoxypregnenolone 3beta-D-glucoside <-> UDP-alpha-D-glucose + 3beta-Hydroxy 16,17alpha-epoxypregnenolone  (cytosol)

8252. MNXR144314_c
   UDP + Stigmasterol 3beta-D-glucoside <-> UDP-alpha-D-glucose + stigmasterol  (cytosol)

8253. MNXR144315_c
   UDP + trans-Androsterone 3beta-D-glucoside <-> UDP-alpha-D-glucose + trans-Androsterone  (cytosol)

8254. MNXR144316_c
   UDP + 5alpha-Cholestan-3beta-ol 3beta-D-glucoside <-> UDP-alpha-D-glucose + cholestanol  (cytosol)

8255. MNXR144327_c
   UDP + Coniferaldehyde-4-O-beta-D-glucopyranoside <-> UDP-alpha-D-glucose + (E)-coniferaldehyde  (cytosol)

8256. MNXR144380_c
   H(+) + UDP + (S)-prunasin <-> UDP-alpha-D-glucose + mandelonitrile  (cytosol)

8257. MNXR144381_c
   UDP + 3-O-beta-D-glucosyl-trans-caffeic acid <-> UDP-alpha-D-glucose + (E)-caffeate  (cytosol)

8258. MNXR144382_c
   UDP + 3-Coumaroyl beta-D-glucoside <-> UDP-alpha-D-glucose + (2E)-3-(3-hydroxyphenyl)prop-2-enoate  (cytosol)

8259. MNXR144383_c
   H(+) + UDP + quercetin 3-O-beta-D-glucoside <-> UDP-alpha-D-glucose + quercetin  (cytosol)

8260. MNXR144384_c
   luteolin + UDP-alpha-D-glucose <-> UDP + Luteolin glucoside  (cytosol)

8261. MNXR144385_c
   UDP + Dihydrozeatin-7-beta-D-glucoside <-> UDP-alpha-D-glucose + dihydrozeatin  (cytosol)

8262. MNXR144386_c
   UDP + N6-Isopentenyladenine-7-beta-D-glucoside <-> UDP-alpha-D-glucose + N(6)-dimethylallyladenine  (cytosol)

8263. MNXR144387_c
   N-benzyladenine + UDP-alpha-D-glucose <-> UDP + N6-Benzyladenine-7-beta-D-glucoside  (cytosol)

8264. MNXR144388_c
   UDP + Kinetin-7-beta-D-glucoside <-> UDP-alpha-D-glucose + kinetin  (cytosol)

8265. MNXR144389_c
   UDP + Indole butanoyl-beta-1-D-glucose <-> UDP-alpha-D-glucose + (indol-3-yl)butanoate  (cytosol)

8266. MNXR144390_c
   UDP + Indole propanoyl-beta-1-D-glucose <-> UDP-alpha-D-glucose + Indole propionic acid  (cytosol)

8267. MNXR144391_c
   UDP + Cinnamoyl-beta-1-D-glucose <-> UDP-alpha-D-glucose + (E)-cinnamate  (cytosol)

8268. MNXR144396_c
   UDP + beta-Citronellyl beta-D-glucoside <-> UDP-alpha-D-glucose + (R)-(+)-citronellol  (cytosol)

8269. MNXR144397_c
   UDP + Neryl beta-D-glucoside <-> UDP-alpha-D-glucose + nerol  (cytosol)

8270. MNXR144398_c
   H(+) + UDP + Hexyl glucoside <-> UDP-alpha-D-glucose + hexan-1-ol  (cytosol)

8271. MNXR144399_c
   UDP + cis-3-Hexenyl beta-D-glucoside <-> UDP-alpha-D-glucose + (3Z)-hex-3-en-1-ol  (cytosol)

8272. MNXR144400_c
   UDP + 2-Hydroxy-3-methoxyphenylmethyl beta-D-glucoside <-> UDP-alpha-D-glucose + 2-Hydroxy-3-methoxybenzyl alcohol  (cytosol)

8273. MNXR144401_c
   UDP + 3-Methyl-3-butenyl beta-D-glucoside <-> UDP-alpha-D-glucose + isopentenyl alcohol  (cytosol)

8274. MNXR144402_c
   UDP + 3-Methyl-2-butenyl beta-D-glucoside <-> UDP-alpha-D-glucose + prenol  (cytosol)

8275. MNXR144412_c
   UDP + alpha-D-Glucopyranosyl-alpha-L-sorbofuranoside <-> UDP-alpha-D-glucose + L-sorbopyranose  (cytosol)

8276. MNXR144413_c
   UDP + alpha-D-Glucopyranosyl-alpha-D-lyxopyranoside <-> UDP-alpha-D-glucose + D-lyxose  (cytosol)

8277. MNXR144454_c
   UDP + beta-D-Glucosyl-1,4-N-acetylglucosamine <-> UDP-alpha-D-glucose + N-acetyl-beta-D-glucosamine  (cytosol)

8278. MNXR144476_c
   H(+) + UDP + sucrose 6(F)-phosphate <-> UDP-alpha-D-glucose + keto-D-fructose 6-phosphate  (cytosol)

8279. MNXR144539_c
   luteolin + UDP-alpha-D-glucose <-> UDP + kaempferol 3-O-beta-D-glucoside  (cytosol)

8280. MNXR118432_c
   (E)-4-coumaroyl-CoA + kaempferol 3-O-beta-D-glucoside <-> kaempferol 3-O-(4"-O-p-coumaroyl)-glucoside + CoA  (cytosol)

8281. MNXR118433_c
   (E)-4-coumaroyl-CoA + kaempferol 3-O-beta-D-glucoside <-> kaempferol 3-O-(3"-O-p-coumaroyl)-glucoside + CoA  (cytosol)

8282. MNXR118435_c
   kaempferol 3-O-(6"-O-feruloyl)-glucoside + CoA <-> (E)-feruloyl-CoA + kaempferol 3-O-beta-D-glucoside  (cytosol)

8283. MNXR107366_c
   H(+) + (E)-feruloyl-CoA + NADPH <-> NADP(+) + CoA + (E)-coniferaldehyde  (cytosol)

8284. MNXR107350_c
   H(+) + (1R,4S)-menthone + NADPH <-> (-)-menthol + NADP(+)  (cytosol)

8285. MNXR112071_c
   acetyl-CoA + (-)-menthol <-> (-)-Menthyl acetate + CoA  (cytosol)

8286. MNXR147542_c
   H(+) + (-)-menthol + O2 + NADPH <-> NADP(+) + 1,4-menthane-3,8-diol + H2O  (cytosol)

8287. MNXR107385_c
   H(+) + NADPH + (E)-sinapoyl-CoA <-> (E)-sinapoaldehyde + NADP(+) + CoA  (cytosol)

8288. MNXR108526_c
   H(+) + (E)-sinapoaldehyde + NADPH <-> (E)-sinapoyl alcohol + NADP(+)  (cytosol)

8289. MNXR108527_c
   (E)-sinapoyl alcohol <-> syringal lignin  (cytosol)

8290. MNXR152349_c
   H(+) + UDP + 4-O-(beta-D-glucosyl)-trans-4-sinapoyl alcohol <-> UDP-alpha-D-glucose + (E)-sinapoyl alcohol  (cytosol)

8291. MNXR144569_c
   UDP <-> UDP-alpha-D-glucose  (cytosol)

8292. MNXR144581_c
   UDP + Polyprenylphosphate-glucose <-> UDP-alpha-D-glucose + (2E)-geranyl phosphate  (cytosol)

8293. MNXR144584_c
   UDP + D-Glucoside <-> UDP-alpha-D-glucose + ROH  (cytosol)

8294. MNXR144621_c
   UDP + galactosyl-inner core polysaccharide-lipid A <-> UDP-alpha-D-glucose + inner core oligosaccharide lipid A  (cytosol)

8295. MNXR144629_c
   UDP + Amylose <-> UDP-alpha-D-glucose  (cytosol)

8296. MNXR144630_c
   UDP + Glycogen <-> UDP-alpha-D-glucose + glycogen(n-1)  (cytosol)

8297. MNXR144631_c
   UDP + 1,3-beta-Glucan <-> UDP-alpha-D-glucose  (cytosol)

8298. MNXR144691_c
   UDP + Triglucosyl-1,2 dipalmitoylglycerol <-> UDP-alpha-D-glucose + Diglucosyl-1,2 dipalmitoylglycerol  (cytosol)

8299. MNXR144692_c
   UDP + Triglucosyl-1,2 dimyristoylglycerol <-> UDP-alpha-D-glucose + Diglucosyl-1,2 dimyristoylglycerol  (cytosol)

8300. MNXR144693_c
   UDP + Triglucosyl-1,2 distearoylglycerol <-> UDP-alpha-D-glucose + Diglucosyl-1,2 distearoylglycerol  (cytosol)

8301. MNXR144694_c
   UDP + Triglucosyl-1,2 diisoheptadecanoylglycerol <-> UDP-alpha-D-glucose + Diglucosyl-1,2 diisoheptadecanoylglycerol  (cytosol)

8302. MNXR144695_c
   UDP + Triglucosyl-1,2 dianteisoheptadecanoylglycerol <-> UDP-alpha-D-glucose + Diglucosyl-1,2 dianteisoheptadecanoylglycerol  (cytosol)

8303. MNXR144696_c
   UDP + Triglucosyl-1,2 diisotetradecanoylglycerol <-> UDP-alpha-D-glucose + Diglucosyl-1,2 diisotetradecanoylglycerol  (cytosol)

8304. MNXR144697_c
   UDP + Triglucosyl-1,2 diisopentadecanoylglycerol <-> UDP-alpha-D-glucose + Diglucosyl-1,2 diisopentadecanoylglycerol  (cytosol)

8305. MNXR144698_c
   UDP + Triglucosyl-1,2 dianteisopentadecanoylglycerol <-> UDP-alpha-D-glucose + Diglucosyl-1,2 dianteisopentadecanoylglycerol  (cytosol)

8306. MNXR144699_c
   UDP + Triglucosyl-1,2 diisohexadecanoylglycerol <-> UDP-alpha-D-glucose + Diglucosyl-1,2 diisohexadecanoylglycerol  (cytosol)

8307. MNXR144700_c
   UDP + Diglucosyl-1,2 dipalmitoylglycerol <-> UDP-alpha-D-glucose + Monoglucosyl-1,2 dipalmitoylglycerol  (cytosol)

8308. MNXR144701_c
   UDP + Diglucosyl-1,2 dimyristoylglycerol <-> UDP-alpha-D-glucose + Monoglucosyl-1,2 dimyristoylglycerol  (cytosol)

8309. MNXR144702_c
   UDP + Diglucosyl-1,2 distearoylglycerol <-> UDP-alpha-D-glucose + Monoglucosyl-1,2 distearoylglycerol  (cytosol)

8310. MNXR144703_c
   UDP + Diglucosyl-1,2 diisoheptadecanoylglycerol <-> UDP-alpha-D-glucose + Monoglucosyl-1,2 diisoheptadecanoylglycerol  (cytosol)

8311. MNXR144704_c
   UDP + Diglucosyl-1,2 dianteisoheptadecanoylglycerol <-> UDP-alpha-D-glucose + Monoglucosyl-1,2 dianteisoheptadecanoylglycerol  (cytosol)

8312. MNXR144705_c
   UDP + Diglucosyl-1,2 diisotetradecanoylglycerol <-> UDP-alpha-D-glucose + Monoglucosyl-1,2 diisotetradecanoylglycerol  (cytosol)

8313. MNXR144706_c
   UDP + Diglucosyl-1,2 diisopentadecanoylglycerol <-> UDP-alpha-D-glucose + Monoglucosyl-1,2 diisopentadecanoylglycerol  (cytosol)

8314. MNXR144707_c
   UDP + Diglucosyl-1,2 dianteisopentadecanoylglycerol <-> UDP-alpha-D-glucose + Monoglucosyl-1,2 dianteisopentadecanoylglycerol  (cytosol)

8315. MNXR144708_c
   UDP + Diglucosyl-1,2 diisohexadecanoylglycerol <-> UDP-alpha-D-glucose + Monoglucosyl-1,2 diisohexadecanoylglycerol  (cytosol)

8316. MNXR144709_c
   UDP + Monoglucosyl-1,2 dipalmitoylglycerol <-> UDP-alpha-D-glucose + 1,2-dihexadecanoyl-sn-glycerol  (cytosol)

8317. MNXR144710_c
   UDP + Monoglucosyl-1,2 dimyristoylglycerol <-> UDP-alpha-D-glucose + 1,2 ditetradecanoylglycerol  (cytosol)

8318. MNXR144711_c
   UDP + Monoglucosyl-1,2 distearoylglycerol <-> UDP-alpha-D-glucose + 1,2-Diacyl-sn-glycerol (dioctadecanoyl, n-C18:0)  (cytosol)

8319. MNXR144712_c
   UDP + Monoglucosyl-1,2 diisoheptadecanoylglycerol <-> UDP-alpha-D-glucose + 1,2-Diisoheptadecanoyl-sn-glycerol  (cytosol)

8320. MNXR144713_c
   UDP + Monoglucosyl-1,2 dianteisoheptadecanoylglycerol <-> UDP-alpha-D-glucose + 1,2-Dianteisoheptadecanoyl-sn-glycerol  (cytosol)

8321. MNXR144714_c
   UDP + Monoglucosyl-1,2 diisotetradecanoylglycerol <-> UDP-alpha-D-glucose + 1,2-Diisotetradecanoyl-sn-glycerol  (cytosol)

8322. MNXR144715_c
   UDP + Monoglucosyl-1,2 diisopentadecanoylglycerol <-> UDP-alpha-D-glucose + 1,2-Diisopentadecanoyl-sn-glycerol  (cytosol)

8323. MNXR144716_c
   UDP + Monoglucosyl-1,2 dianteisopentadecanoylglycerol <-> UDP-alpha-D-glucose + 1,2-Dianteisopentadecanoyl-sn-glycerol  (cytosol)

8324. MNXR144717_c
   UDP + Monoglucosyl-1,2 diisohexadecanoylglycerol <-> UDP-alpha-D-glucose + 1,2-Diisohexadecanoyl-sn-glycerol  (cytosol)

8325. MNXR144728_c
   UDP + Amylose <-> UDP-alpha-D-glucose + amylose(n-1) + H2O  (cytosol)

8326. MNXR144755_c
   UDP + Gibberellin 2-O-beta-D-glucoside <-> UDP-alpha-D-glucose + Gibberellin A1  (cytosol)

8327. MNXR144775_c
   H(+) + UDP + alpha,alpha-trehalose 6-phosphate <-> UDP-alpha-D-glucose + beta-D-glucose 6-phosphate  (cytosol)

8328. MNXR144818_c
   UDP + m12dg_BS <-> UDP-alpha-D-glucose + 1,2-Diacyl-sn-glycerol  (cytosol)

8329. MNXR144819_c
   UDP + d12dg_BS <-> UDP-alpha-D-glucose + m12dg_BS  (cytosol)

8330. MNXR144820_c
   UDP + a 1,2-diacyl-3-O-[beta-D-glucopyranosyl-(1->6)-O-beta-D-glucopyranosyl-(1->6)-beta-D-glucopyranosyl]-sn-glycerol <-> UDP-alpha-D-glucose + d12dg_BS  (cytosol)

8331. MNXR144824_c
   UDP + 1,3-beta-Glucan <-> UDP-alpha-D-glucose + 1,3-beta-D-Glucan(n-1)  (cytosol)

8332. MNXR144831_c
   UDP + beta-D-Glcp-(1->6)-beta-D-Glcp-(1->6)-beta-D-Glcp <-> UDP-alpha-D-glucose  (cytosol)

8333. MNXR144895_c
   3 UDP + Pseudomonas aeruginosa LPS core precursor 4+KDO2-lipidA <-> 3 UDP-alpha-D-glucose + Pseudomonas aeruginosa LPS core precursor 3+KDO2-lipidA  (cytosol)

8334. MNXR144896_c
   UDP + Pseudomonas aeruginosa LPS core precursor 6+KDO2-lipidA <-> UDP-alpha-D-glucose + Pseudomonas aeruginosa LPS core precursor 5+KDO2-lipidA  (cytosol)

8335. MNXR152008_c
   H(+) + UDP + trans-beta-D-glucosyl-2-hydroxycinnamate <-> UDP-alpha-D-glucose + trans-2-coumarate  (cytosol)

8336. MNXR152011_c
   UDP + trans-beta-D-glucosyl-2-hydroxycinnamate <-> UDP-alpha-D-glucose + 2-Coumarate  (cytosol)

8337. MNXR152020_c
   UDP + glucosyl-limonin <-> UDP-alpha-D-glucose + limonin  (cytosol)

8338. MNXR152021_c
   2 H(+) + UDP + glucosyl-limonin <-> UDP-alpha-D-glucose + limonin + H2O  (cytosol)

8339. MNXR152026_c
   H(+) + UDP + salicin <-> UDP-alpha-D-glucose + salicyl alcohol  (cytosol)

8340. MNXR152028_c
   H(+) + UDP + (-)-menthyl beta-D-glucoside <-> UDP-alpha-D-glucose + (-)-menthol  (cytosol)

8341. MNXR152030_c
   H(+) + UDP + indican <-> UDP-alpha-D-glucose + indoxyl  (cytosol)

8342. MNXR152034_c
   H(+) + UDP + 4'-O-beta-D-glucosyl-cis-4-coumarate <-> UDP-alpha-D-glucose + cis-4-coumarate  (cytosol)

8343. MNXR152036_c
   UDP + 1-O-(trans-cinnamoyl)-beta-D-glucose <-> UDP-alpha-D-glucose + (E)-cinnamate  (cytosol)

8344. MNXR152042_c
   H(+) + UDP + daphnin <-> UDP-alpha-D-glucose + 7,8-dihydroxycoumarin  (cytosol)

8345. MNXR152044_c
   H(+) + UDP + (25S)-5beta-spirostan-3beta-yl beta-D-glucoside <-> UDP-alpha-D-glucose + (25S)-5beta-spirostan-3beta-ol  (cytosol)

8346. MNXR152046_c
   UDP + Asparagoside A <-> UDP-alpha-D-glucose + (25S)-5beta-spirostan-3beta-ol  (cytosol)

8347. MNXR152050_c
   UDP + 1-O-(indol-3-ylacetyl)-beta-D-glucose <-> UDP-alpha-D-glucose + (indol-3-yl)acetate  (cytosol)

8348. MNXR152053_c
   H(+) + UDP + 4-(beta-D-glucosyloxy)benzoate <-> UDP-alpha-D-glucose + 4-hydroxybenzoate  (cytosol)

8349. MNXR152055_c
   UDP + 1-O-galloyl-beta-D-glucose <-> UDP-alpha-D-glucose + 3,4,5-trihydroxybenzoate  (cytosol)

8350. MNXR152057_c
   H(+) + UDP + taxiphyllin <-> UDP-alpha-D-glucose + 4-hydroxymandelonitrile  (cytosol)

8351. MNXR152059_c
   H(+) + UDP + Flavonol 3-O-beta-D-glucosyl-(1->2)-beta-D-glucoside <-> UDP-alpha-D-glucose + Flavonol 3-O-beta-D-glucoside  (cytosol)

8352. MNXR152061_c
   H(+) + UDP + nuatigenin 3-beta-D-glucopyranoside <-> UDP-alpha-D-glucose + nuatigenin  (cytosol)

8353. MNXR152063_c
   H(+) + UDP + raucaffricine <-> UDP-alpha-D-glucose + vomilenine  (cytosol)

8354. MNXR152064_c
   H(+) + UDP + raucaffricine <-> UDP-alpha-D-glucose + vomilenine  (cytosol)